Biosynthesis of vancomycin group antibiotics in Arthrobacter sp. Rue61a
Subsystem of Path2Models BMID000000142297, a genome-scale metabolic model of Arthrobacter sp. Rue61a. It holds 1 reaction and 1 gene.
The model assigns no subsystems; reactions are grouped by the KEGG pathway of their KEGG reaction, so a group may be only a fragment of its pathway. Arrows are two-way because the pipeline did not curate directions.

reaction | equation | compartment | EC | gene rule | PMID
dTDPglucose 4,6-hydro-lyase | H2O + dTDP-4-dehydro-6-deoxy-alpha-D-glucose <-> dTDP-alpha-D-glucose | intracellular | 4.2.1.46 | ARUE_c23200 | -